phaeogem Ectocarpus sp3 FEMALE: pentose phosphate pathway (partial)
Organism: Ectocarpus
3 reactions and 10 genes.

1. D-Ribulose-5-phosphate 3-epimerase (RIBULP3EPIM-RXN)
   D-ribulose 5-phosphate ⇌ D-xylulose 5-phosphate  (cytosol)
   Genes: (Ecto_sp3_F_contig8966_17126_1) or (Ecto_sp3_F_contig9564_17663_1) or (Ecto_sp3_F_contig6276_14316_1)

2. Sedoheptulose-7-phosphate:D-glyceraldehyde-3-phosphate (1TRANSKETO-RXN)
   D-sedoheptulose 7-phosphate + D-glyceraldehyde 3-phosphate ⇌ D-ribose 5-phosphate + D-xylulose 5-phosphate  (cytosol)
   Genes: (Ecto_sp3_F_contig9155_17316_1) or (Ecto_sp3_F_contig16885_4558_1) or (Ecto_sp3_F_contig1972_5811_1) or (Ecto_sp3_F_contig8032_16210_1) or (Ecto_sp3_F_contig55897_13373_1 and Ecto_sp3_F_contig10470_480_1 and Ecto_sp3_F_contig10470_481_1)

3. D-Fructose 6-phosphate:D-glyceraldehyde-3-phosphate glycolaldehyde transferase (2TRANSKETO-RXN)
   D-erythrose 4-phosphate + D-xylulose 5-phosphate ⇌ β-D-fructofuranose 6-phosphate + D-glyceraldehyde 3-phosphate  (cytosol)
   Genes: (Ecto_sp3_F_contig1972_5811_1) or (Ecto_sp3_F_contig16885_4558_1) or (Ecto_sp3_F_contig9155_17316_1) or (Ecto_sp3_F_contig8032_16210_1) or (Ecto_sp3_F_contig55897_13373_1 and Ecto_sp3_F_contig10470_480_1 and Ecto_sp3_F_contig10470_481_1)